Aminoacyl-tRNA biosynthesis in Microbacterium testaceum (strain StLB037)
Subsystem of Path2Models BMID000000141748, a genome-scale metabolic model of Microbacterium testaceum (strain StLB037). It holds 26 reactions and 40 genes.
The model assigns no subsystems; reactions are grouped by the KEGG pathway of their KEGG reaction, so a group may be only a fragment of its pathway. Arrows are two-way because the pipeline did not curate directions.

1. 10-Formyltetrahydrofolate:L-methionyl-tRNA N-formyltransferase (MNXR55425_i), EC 2.1.2.9
   (6S)-5,6,7,8-tetrahydrofolate + N-formylmethionyl-tRNA(fMet) <=> 10-formyltetrahydrofolate(2-) + Met-tRNA(Met)  (intracellular)
   Genes: MTES_3546
   KEGG R03940

2. L-Methionine:tRNAMet ligase (AMP-forming) (MNXR48613_i), EC 6.1.1.10
   H(+) + diphosphate(3-) + AMP + Met-tRNA(Met) <=> ATP + L-methionine zwitterion + tRNA(Met)  (intracellular)
   Genes: MTES_2938 or MetaCyc_GJFH_4405_MONOMER
   KEGG R03659

3. L-Cysteine:tRNA(Cys) ligase (AMP-forming) (MNXR55176_i), EC 6.1.1.16
   H(+) + ATP + L-cysteine zwitterion + tRNA(Cys) <=> diphosphate(3-) + AMP + L-cysteinyl-tRNA(Cys)  (intracellular)
   Genes: MTES_2735 or MetaCyc_GJFH_4104_MONOMER
   KEGG R03650

4. L-glutamate:tRNA(Glu) ligase (AMP-forming) (MNXR48752_i), EC 6.1.1.17, 6.1.1.24
   ATP + L-glutamate + tRNA(Glu) <=> diphosphate(3-) + AMP + L-glutamyl-tRNA(Glu)  (intracellular)
   Genes: MTES_3210
   KEGG R05578

5. Glu-tRNA(Gln):L-glutamine amido-ligase(ADP-forming) (MNXR59559_i), EC 6.3.5.7
   H2O + ATP + L-glutamine zwitterion + L-glutamyl-tRNA(Glu) <=> 2 H(+) + ADP + L-glutamate + Gln-tRNA(Gln) + phosphate  (intracellular)
   Genes: MTES_3294 or MTES_3295 or MTES_3296 or MetaCyc_GJFH_298_MONOMER or MetaCyc_GJFH_1653_MONOMER or MetaCyc_GJFH_2780_MONOMER or MetaCyc_GJFH_4948_MONOMER or MetaCyc_GJFH_4949_MONOMER or MetaCyc_GJFH_4950_MONOMER
   KEGG R03905

6. L-Glutamine:tRNA(Gln) ligase (AMP-forming) (MNXR35885_i), EC 6.1.1.18
   H(+) + diphosphate(3-) + AMP + Gln-tRNA(Gln) <=> ATP + L-glutamine zwitterion + tRNA(Gln)  (intracellular)
   KEGG R03652

7. Asp-tRNA(Asn):L-glutamine amido-ligase (ADP-forming) (MNXR36000_i), EC 6.3.5.6
   H2O + ATP + L-glutamine zwitterion + L-aspartyl-tRNA(Asn) <=> 2 H(+) + ADP + L-glutamate + Asn-tRNA(Asn) + phosphate  (intracellular)
   Genes: MTES_3294 or MTES_3295 or MTES_3296 or MetaCyc_GJFH_298_MONOMER or MetaCyc_GJFH_1653_MONOMER or MetaCyc_GJFH_2780_MONOMER or MetaCyc_GJFH_4948_MONOMER or MetaCyc_GJFH_4949_MONOMER or MetaCyc_GJFH_4950_MONOMER
   KEGG R04212

8. L-Asparagine:tRNA(Asn) ligase (AMP-forming) (MNXR48605_i), EC 6.1.1.22
   H(+) + diphosphate(3-) + AMP + Asn-tRNA(Asn) <=> L-asparagine zwitterion + ATP + tRNA(Asn)  (intracellular)
   KEGG R03648

9. L-Aspartate:tRNAAsp ligase (AMP-forming) (MNXR48604_i), EC 6.1.1.-, 6.1.1.23
   ATP + L-aspartate(1-) + tRNA(Asn) <=> diphosphate(3-) + AMP + L-aspartyl-tRNA(Asn)  (intracellular)
   KEGG R03647

10. L-Aspartate:tRNA(Asp) ligase (AMP-forming) (MNXR55086_i), EC 6.1.1.12, 6.1.1.23
   ATP + L-aspartate(1-) + tRNA(Asp) <=> diphosphate(3-) + AMP + L-aspartyl-tRNA(Asn)  (intracellular)
   Genes: MTES_2322
   KEGG R05577

11. L-Isoleucine:tRNA(Ile) ligase (AMP-forming) (MNXR48610_i), EC 6.1.1.5
   H(+) + diphosphate(3-) + AMP + L-isoleucyl-tRNA(Ile) <=> L-isoleucine zwitterion + ATP + tRNA(Ile)  (intracellular)
   Genes: MTES_3345 or MetaCyc_GJFH_5030_MONOMER
   KEGG R03656

12. L-Histidine:tRNA(His) ligase (AMP-forming) (MNXR48609_i), EC 6.1.1.21
   H(+) + diphosphate(3-) + AMP + L-histidyl-tRNA(His) <=> L-histidine zwitterion + ATP + tRNA(His)  (intracellular)
   Genes: MTES_2987
   KEGG R03655

13. L-Phenylalanine:tRNA(Ala) ligase (AMP-forming) (MNXR48614_i), EC 6.1.1.20
   H(+) + diphosphate(3-) + AMP + L-phenylalanyl-tRNA(Phe) <=> ATP + tRNA(Phe) + L-phenylalanine  (intracellular)
   Genes: MTES_0276 or MTES_0277 or MetaCyc_GJFH_418_MONOMER or MetaCyc_GJFH_4606_MONOMER
   KEGG R03660

14. L-Arginine:tRNA(Arg) ligase (AMP-forming) (MNXR48603_i), EC 6.1.1.19
   2 H(+) + diphosphate(3-) + AMP + Arg-tRNA(Arg) <=> ATP + L-argininium(1+) + tRNA(Arg)  (intracellular)
   Genes: MTES_0436
   KEGG R03646

15. glycine:tRNA(Gly) ligase (AMP-forming) (MNXR48608_i), EC 6.1.1.14
   H(+) + diphosphate(3-) + AMP + glycyl-tRNA(Gly) <=> glycine + ATP + tRNA(Gly)  (intracellular)
   Genes: MTES_1833 or MetaCyc_GJFH_2763_MONOMER
   KEGG R03654

16. L-Serine:tRNA(Ser) ligase (AMP-forming) (MNXR48615_i), EC 6.1.1.11
   H(+) + diphosphate(3-) + AMP + L-seryl-tRNA(Ser) <=> ATP + L-serine + tRNA(Ser)  (intracellular)
   Genes: MTES_2112 or MetaCyc_GJFH_3156_MONOMER
   KEGG R03662

17. L-serine:tRNASec ligase (AMP-forming) (MNXR60695_i), EC 6.1.1.11
   H(+) + ATP + L-serine + tRNA(Sec) <=> diphosphate(3-) + AMP + L-seryl-tRNA(Sec)  (intracellular)
   Genes: MTES_2112 or MetaCyc_GJFH_3156_MONOMER
   KEGG R08218

18. L-Valine:tRNAVal ligase (AMP-forming) (MNXR50045_i), EC 6.1.1.9
   H(+) + diphosphate(3-) + AMP + L-valyl-tRNA(Val) <=> L-valine zwitterion + ATP + tRNA(Val)  (intracellular)
   Genes: MTES_3340
   KEGG R03665

19. L-Alanine:tRNA(Ala) ligase (AMP-forming) (MNXR39686_i), EC 6.1.1.7
   H(+) + diphosphate(3-) + AMP + Ala-tRNA(Ala) <=> ATP + L-alanine zwitterion + tRNA(Ala)  (intracellular)
   Genes: MTES_3516 or MetaCyc_GJFH_5287_MONOMER
   KEGG R03038

20. L-Lysine:tRNALys ligase (AMP-forming) (MNXR55679_i), EC 6.1.1.6
   H(+) + ATP + L-lysinium(1+) + MNXM95609 <=> diphosphate(3-) + AMP + L-lysyl-tRNA(Lys)  (intracellular)
   Genes: MTES_1070
   KEGG R03658

21. L-Leucine:tRNA(Leu) ligase (AMP-forming) (MNXR48611_i), EC 6.1.1.4
   H(+) + diphosphate(3-) + AMP + Leu-tRNA(Leu) <=> L-leucine zwitterion + ATP + tRNA(Leu)  (intracellular)
   Genes: MTES_3367
   KEGG R03657

22. L-Threonine:tRNA(Thr) ligase (AMP-forming) (MNXR48616_i), EC 6.1.1.3
   H(+) + diphosphate(3-) + AMP + L-threonyl-tRNA(Thr) <=> L-threonine zwitterion + ATP + tRNA(Thr)  (intracellular)
   Genes: MTES_3495 or MetaCyc_GJFH_5256_MONOMER
   KEGG R03663

23. L-Tryptophan -tRNA(Trp) ligase (AMP-forming) (MNXR48617_i), EC 6.1.1.2
   H(+) + diphosphate(3-) + AMP + L-tryptophyl-tRNA(Trp) <=> ATP + tRNA(Trp) + L-tryptophan zwitterion  (intracellular)
   Genes: MTES_0630 or MTES_2697
   KEGG R03664

24. L-Tyrosine:tRNA(Tyr) ligase (AMP-forming) (MNXR39679_i), EC 6.1.1.1
   H(+) + diphosphate(3-) + AMP + L-tyrosyl-tRNA(Tyr) <=> ATP + L-tyrosine zwitterion + tRNA(Tyr)  (intracellular)
   Genes: MTES_0265
   KEGG R02918

25. L-proline:tRNA(Pro) ligase (AMP-forming) (MNXR39691_i), EC 6.1.1.15
   H(+) + diphosphate(3-) + AMP + L-prolyl-tRNA(Pro) <=> L-proline + ATP + tRNA(Pro)  (intracellular)
   Genes: MTES_0378
   KEGG R03661

26. L-Glutamate:tRNA(Gln) ligase (AMP-forming) (MNXR59509_i), EC 6.1.1.24
   H(+) + ATP + tRNA(Gln) + L-glutamate <=> diphosphate(3-) + AMP + L-glutamyl-tRNA(Glu)  (intracellular)
   Genes: MetaCyc_GJFH_4822_MONOMER
   KEGG R03651

Genes: MTES_3546, MTES_3210, MTES_3345, MetaCyc_GJFH_5030_MONOMER, MTES_2987, MTES_0276, MTES_0277, MetaCyc_GJFH_418_MONOMER, MetaCyc_GJFH_4606_MONOMER, MTES_0436, MTES_2735, MetaCyc_GJFH_4104_MONOMER, MTES_1833, MetaCyc_GJFH_2763_MONOMER, MTES_2322, MTES_2112, MetaCyc_GJFH_3156_MONOMER, MTES_2938, MetaCyc_GJFH_4405_MONOMER, MTES_3340, MTES_3516, MetaCyc_GJFH_5287_MONOMER, MTES_1070, MTES_3367, MTES_3495, MetaCyc_GJFH_5256_MONOMER, MTES_0630, MTES_2697, MTES_0265, MTES_0378, MTES_3294, MTES_3295, MTES_3296, MetaCyc_GJFH_298_MONOMER, MetaCyc_GJFH_1653_MONOMER, MetaCyc_GJFH_2780_MONOMER, MetaCyc_GJFH_4948_MONOMER, MetaCyc_GJFH_4949_MONOMER, MetaCyc_GJFH_4950_MONOMER, MetaCyc_GJFH_4822_MONOMER